AGORA2 Streptococcus pneumoniae 7286 06: Glutathione metabolism
Organism: Streptococcus pneumoniae 7286 06
5 reactions and 3 genes.

1. Alanyl Aminopeptidase (Cys-Gly), EC 3.4.11.1, 3.4.11.2, 3.4.11.23, 3.4.13.-, 3.4.13.18
   L-cysteinylglycine + H2O → L-cysteine + Glycine  (cytosol)
   Genes: SPAR128_RS05790 or SPAR128_RS04130

2. Gamma-Glutamylcysteine Synthetase, EC 6.3.2.2
   ATP + L-cysteine + L-glutamate → ADP + gamma-L-Glutamyl-L-cysteine + H+ + phosphate  (cytosol)

3. Glutathione Synthetase, EC 6.3.2.3
   ATP + gamma-L-Glutamyl-L-cysteine + Glycine → ADP + Reduced glutathione + H+ + phosphate  (cytosol)

4. glutathione disulfide reductase, EC 1.8.1.7
   2 Reduced glutathione + NADP+ ⇌ Oxidized glutathione + H+ + NADPH  (cytosol)
   Genes: SPAR128_RS09625

5. Gamma-glutamyltransferase, EC 2.3.2.2
   L-cysteinylglycine + L-glutamate → Reduced glutathione + H2O  (cytosol)

Genes: SPAR128_RS05790, SPAR128_RS04130, SPAR128_RS09625